EMBL GEMs Corynebacterium falsenii 355 CFAL: Glycerophospholipid metabolism
Organism: Corynebacterium falsenii 355 CFAL
61 reactions and 10 genes.
The model file names no subsystems; reactions are grouped by the subsystem or pathway that their identifiers have in BiGG, VMH, KEGG or MetaCyc, so a group may be only a fragment of its pathway.

reaction | equation | compartment | EC | gene rule | PMID
2AGPEAT120: 2-acyl-glycerophospho-ethanolamine acyltransferase (n-C12:0) | 2-Acyl-sn-glycero-3-phosphoethanolamine (n-C12:0) + ATP + Dodecanoate (n-C12:0) => AMP + Phosphatidylethanolamine (didodecanoyl, n-C12:0) + Diphosphate | cytosol | - | - | -
2AGPEAT140: 2-acyl-glycerophospho-ethanolamine acyltransferase (n-C14:0) | 2-Acyl-sn-glycero-3-phosphoethanolamine (n-C14:0) + ATP + Tetradecanoate (n-C14:0) => AMP + Phosphatidylethanolamine (ditetradecanoyl, n-C14:0) + Diphosphate | cytosol | - | - | -
2AGPEAT141: 2-acyl-glycerophospho-ethanolamine acyltransferase (n-C14:1) | 2-Acyl-sn-glycero-3-phosphoethanolamine (n-C14:1) + ATP + Tetradecenoate (n-C14:1) => AMP + Phosphatidylethanolamine (ditetradec-7-enoyl, n-C14:1) + Diphosphate | cytosol | - | - | -
2AGPEAT161: 2-acyl-glycerophospho-ethanolamine acyltransferase (n-C16:1) | 2-Acyl-sn-glycero-3-phosphoethanolamine (n-C16:1) + ATP + Hexadecenoate (n-C16:1) => AMP + Phosphatidylethanolamine (dihexadec-9enoyl, n-C16:1) + Diphosphate | cytosol | - | - | -
2AGPEAT181: 2-acyl-glycerophospho-ethanolamine acyltransferase (n-C18:1) | 2-Acyl-sn-glycero-3-phosphoethanolamine (n-C18:1) + ATP + Octadecenoate (n-C18:1) => AMP + Phosphatidylethanolamine (dioctadec-11-enoyl, n-C18:1) + Diphosphate | cytosol | - | - | -
2AGPGAT120: 2-acyl-glycerophospho-glycerol acyltransferase (n-C12:0) | 2-Acyl-sn-glycero-3-phosphoglycerol (n-C12:0) + ATP + Dodecanoate (n-C12:0) => AMP + Phosphatidylglycerol (didodecanoyl, n-C12:0) + Diphosphate | cytosol | - | - | -
2AGPGAT140: 2-acyl-glycerophospho-glycerol acyltransferase (n-C14:0) | 2-Acyl-sn-glycero-3-phosphoglycerol (n-C14:0) + ATP + Tetradecanoate (n-C14:0) => AMP + Phosphatidylglycerol (ditetradecanoyl, n-C14:0) + Diphosphate | cytosol | - | - | -
2AGPGAT141: 2-acyl-glycerophospho-glycerol acyltransferase (n-C14:1) | 2-Acyl-sn-glycero-3-phosphoglycerol (n-C14:1) + ATP + Tetradecenoate (n-C14:1) => AMP + Phosphatidylglycerol (ditetradec-7-enoyl, n-C14:1) + Diphosphate | cytosol | - | - | -
2AGPGAT161: 2-acyl-glycerophospho-glycerol acyltransferase (n-C16:1) | 2-Acyl-sn-glycero-3-phosphoglycerol (n-C16:1) + ATP + Hexadecenoate (n-C16:1) => AMP + Phosphatidylglycerol (dihexadec-9-enoyl, n-C16:1) + Diphosphate | cytosol | - | - | -
2AGPGAT181: 2-acyl-glycerophospho-glycerol acyltransferase (n-C18:1) | 2-Acyl-sn-glycero-3-phosphoglycerol (n-C18:1) + ATP + Octadecenoate (n-C18:1) => AMP + Phosphatidylglycerol (dioctadec-11-enoyl, n-C18:1) + Diphosphate | cytosol | - | - | -
ACPPAT180: Acyl-(acyl carrier protein):phosphate acyltransferase (C18:0) | H+ + Octadecanoyl-ACP (n-C18:0ACP) + Phosphate => Acyl carrier protein + Octadecanoyl-phosphate (n-C18:0) | cytosol | - | - | -
APH180: Acylphosphatase (C18:0) | H2O + Octadecanoyl-phosphate (n-C18:0) => 2 H+ + Octadecanoate (n-C18:0) + Phosphate | cytosol | - | WP_048738242.1 | -
2AGPEAT180: 2-acyl-glycerophospho-ethanolamine acyltransferase (n-C18:0) | 2-Acyl-sn-glycero-3-phosphoethanolamine (n-C18:0) + ATP + Octadecanoate (n-C18:0) => AMP + Phosphatidylethanolamine (dioctadecanoyl, n-C18:0) + Diphosphate | cytosol | 2.3.1.40 | - | -
2AGPGAT180: 2-acyl-glycerophospho-glycerol acyltransferase (n-C18:0) | 2-Acyl-sn-glycero-3-phosphoglycerol (n-C18:0) + ATP + Octadecanoate (n-C18:0) => AMP + Phosphatidylglycerol (dioctadecanoyl, n-C18:0) + Diphosphate | cytosol | - | - | -
DAGK120: Diacylglycerol kinase (n-C12:0) | 1,2-Diacyl-sn-glycerol (didodecanoyl, n-C12:0) + ATP => ADP + H+ + 1,2-didodecanoyl-sn-glycerol 3-phosphate | cytosol | - | - | -
DAGK140: Diacylglycerol kinase (n-C14:0) | 1,2-Diacyl-sn-glycerol (ditetradecanoyl, n-C14:0) + ATP => ADP + H+ + 1,2-ditetradecanoyl-sn-glycerol 3-phosphate | cytosol | - | - | -
DAGK141: Diacylglycerol kinase (n-C14:1) | 1,2-Diacyl-sn-glycerol (ditetradec-7-enoyl, n-C14:1) + ATP => ADP + H+ + 1,2-ditetradec-7-enoyl-sn-glycerol 3-phosphate | cytosol | - | - | -
DAGK161: Diacylglycerol kinase (n-C16:1) | 1,2-Diacyl-sn-glycerol (dihexadec-9-enoyl, n-C16:1) + ATP => ADP + H+ + 1,2-dihexadec-9-enoyl-sn-glycerol 3-phosphate | cytosol | - | - | -
DAGK180: Diacylglycerol kinase (n-C18:0) | 1,2-Diacyl-sn-glycerol (dioctadecanoyl, n-C18:0) + ATP => ADP + H+ + 1,2-dioctadecanoyl-sn-glycerol 3-phosphate | cytosol | - | - | -
DAGK181: Diacylglycerol kinase (n-C18:1) | 1,2-Diacyl-sn-glycerol (dioctadec-11-enoyl, n-C18:1) + ATP => ADP + H+ + 1,2-dioctadec-11-enoyl-sn-glycerol 3-phosphate | cytosol | - | - | -
GPDDA2: Glycerophosphodiester phosphodiesterase (Glycerophosphoethanolamine) | Sn-Glycero-3-phosphoethanolamine + H2O => Ethanolamine + Glycerol 3-phosphate + H+ | cytosol | 3.1.4.46 | WP_053087603.1 or WP_082150126.1 | -
G3PAT120: Glycerol-3-phosphate acyltransferase (C12:0) | Dodecanoyl-ACP (n-C12:0ACP) + Glycerol 3-phosphate => 1-dodecanoyl-sn-glycerol 3-phosphate + Acyl carrier protein | cytosol | 2.3.1.15 | - | -
AGPAT120: 1-tetradecanoyl-sn-glycerol 3-phosphate O-acyltransferase (n-C12:0) | 1-dodecanoyl-sn-glycerol 3-phosphate + Dodecanoyl-ACP (n-C12:0ACP) => Acyl carrier protein + 1,2-didodecanoyl-sn-glycerol 3-phosphate | cytosol | 2.3.1.51 | - | -
G3PAT160: Glycerol-3-phosphate acyltransferase (C16:0) | Glycerol 3-phosphate + Palmitoyl-ACP (n-C16:0ACP) => 1-hexadecanoyl-sn-glycerol 3-phosphate + Acyl carrier protein | cytosol | 2.3.1.15 | - | -
AGPAT160: 1-hexadecanoyl-sn-glycerol 3-phosphate O-acyltransferase (n-C16:0) | 1-hexadecanoyl-sn-glycerol 3-phosphate + Palmitoyl-ACP (n-C16:0ACP) => Acyl carrier protein + 1,2-dihexadecanoyl-sn-glycerol 3-phosphate | cytosol | 2.3.1.51 | WP_048736719.1 | -
DASYN160: CDP-diacylglycerol synthetase (n-C16:0) | CTP + H+ + 1,2-dihexadecanoyl-sn-glycerol 3-phosphate => CDP-1,2-dihexadecanoylglycerol + Diphosphate | cytosol | 2.7.7.41 | WP_048738216.1 | -
CDPPT160 | CDP-1,2-dihexadecanoylglycerol + Myo-Inositol => CMP + H+ + Phosphatidyl 1D myo inositol | cytosol | - | WP_048738080.1 | -
PGSA160: Phosphatidylglycerol synthase (n-C16:0) | CDP-1,2-dihexadecanoylglycerol + Glycerol 3-phosphate => CMP + H+ + Phosphatidylglycerophosphate (dihexadecanoyl, n-C16:0) | cytosol | 2.7.8.5 | WP_082150114.1 | -
PGPP160: Phosphatidylglycerol phosphate phosphatase (n-C16:0) | H2O + Phosphatidylglycerophosphate (dihexadecanoyl, n-C16:0) => Phosphatidylglycerol (dihexadecanoyl, n-C16:0) + Phosphate | cytosol | 3.1.3.27 | - | -
PAPA160: Phosphatidate phosphatase (n-C16:0) | H2O + 1,2-dihexadecanoyl-sn-glycerol 3-phosphate => 1,2-Diacyl-sn-glycerol (dihexadecanoyl, n-C16:0) + Phosphate | cytosol | 3.1.3.4 | WP_082150089.1 | -
DAGK160: Diacylglycerol kinase (n-C16:0) | 1,2-Diacyl-sn-glycerol (dihexadecanoyl, n-C16:0) + ATP => ADP + H+ + 1,2-dihexadecanoyl-sn-glycerol 3-phosphate | cytosol | 2.7.1.107 | - | -
G3PD1: Glycerol-3-phosphate dehydrogenase (NAD) | Glycerol 3-phosphate + NAD+ <=> Dihydroxyacetone phosphate + H+ + NADH | cytosol | 1.1.1.94 | WP_048738259.1 or WP_082150047.1 | -
LPLIPAL2G160: Lysophospholipase L2 (2-acylglycerophosphoglycerol, n-C16:0) | 2-Acyl-sn-glycero-3-phosphoglycerol (n-C16:0) + H2O => Glycerophosphoglycerol + H+ + Hexadecanoate (n-C16:0) | cytosol | - | - | -
GPDDA4: Glycerophosphodiester phosphodiesterase (Glycerophosphoglycerol) | Glycerophosphoglycerol + H2O => Glycerol + Glycerol 3-phosphate + H+ | cytosol | 3.1.4.46 | WP_082150126.1 | -
2AGPEAT160: 2-acyl-glycerophospho-ethanolamine acyltransferase (n-C16:0) | 2-Acyl-sn-glycero-3-phosphoethanolamine (n-C16:0) + ATP + Hexadecanoate (n-C16:0) => AMP + Phosphatidylethanolamine (dihexadecanoyl, n-C16:0) + Diphosphate | cytosol | 2.3.1.40 | - | -
PAPA120pp: Phosphatidate phosphatase (periplasmic, n-C12:0) | H2O + 1,2-didodecanoyl-sn-glycerol 3-phosphate => 1,2-Diacyl-sn-glycerol (didodecanoyl, n-C12:0) + Phosphate | periplasm | - | - | -
PAPA140pp: Phosphatidate phosphatase (periplasmic, n-C14:0) | H2O + 1,2-ditetradecanoyl-sn-glycerol 3-phosphate => 1,2-Diacyl-sn-glycerol (ditetradecanoyl, n-C14:0) + Phosphate | periplasm | - | - | -
PAPA141pp: Phosphatidate phosphatase (periplasmic, n-C14:1) | H2O + 1,2-ditetradec-7-enoyl-sn-glycerol 3-phosphate => 1,2-Diacyl-sn-glycerol (ditetradec-7-enoyl, n-C14:1) + Phosphate | periplasm | - | - | -
PAPA161pp: Phosphatidate phosphatase (periplasmic, n-C16:1) | H2O + 1,2-dihexadec-9-enoyl-sn-glycerol 3-phosphate => 1,2-Diacyl-sn-glycerol (dihexadec-9-enoyl, n-C16:1) + Phosphate | periplasm | - | - | -
PAPA180pp: Phosphatidate phosphatase (periplasmic, n-C18:0) | H2O + 1,2-dioctadecanoyl-sn-glycerol 3-phosphate => 1,2-Diacyl-sn-glycerol (dioctadecanoyl, n-C18:0) + Phosphate | periplasm | - | - | -
PAPA181pp: Phosphatidate phosphatase (periplasmic, n-C18:1) | H2O + 1,2-dioctadec-11-enoyl-sn-glycerol 3-phosphate => 1,2-Diacyl-sn-glycerol (dioctadec-11-enoyl, n-C18:1) + Phosphate | periplasm | - | - | -
PLIPA1E120pp: Phospholipase A1 (phosphatidylethanolamine, n-C12:0) (periplasm) | H2O + Phosphatidylethanolamine (didodecanoyl, n-C12:0) => 2-Acyl-sn-glycero-3-phosphoethanolamine (n-C12:0) + Dodecanoate (n-C12:0) + H+ | periplasm | - | - | -
PLIPA1E140pp: Phospholipase A1 (phosphatidylethanolamine, n-C14:0) (periplasm) | H2O + Phosphatidylethanolamine (ditetradecanoyl, n-C14:0) => 2-Acyl-sn-glycero-3-phosphoethanolamine (n-C14:0) + H+ + Tetradecanoate (n-C14:0) | periplasm | - | - | -
PLIPA1E141pp: Phospholipase A1 (phosphatidylethanolamine, n-C14:1) (periplasm) | H2O + Phosphatidylethanolamine (ditetradec-7-enoyl, n-C14:1) => 2-Acyl-sn-glycero-3-phosphoethanolamine (n-C14:1) + H+ + Tetradecenoate (n-C14:1) | periplasm | - | - | -
PLIPA1E160pp: Phospholipase A1 (phosphatidylethanolamine, n-C16:0) (periplasm) | H2O + Phosphatidylethanolamine (dihexadecanoyl, n-C16:0) => 2-Acyl-sn-glycero-3-phosphoethanolamine (n-C16:0) + H+ + Hexadecanoate (n-C16:0) | periplasm | 3.1.1.32 | - | -
PLIPA1E161pp: Phospholipase A1 (phosphatidylethanolamine, n-C16:1) (periplasm) | H2O + Phosphatidylethanolamine (dihexadec-9enoyl, n-C16:1) => 2-Acyl-sn-glycero-3-phosphoethanolamine (n-C16:1) + H+ + Hexadecenoate (n-C16:1) | periplasm | - | - | -
PLIPA1E180pp: Phospholipase A1 (phosphatidylethanolamine, n-C18:0) (periplasm) | H2O + Phosphatidylethanolamine (dioctadecanoyl, n-C18:0) => 2-Acyl-sn-glycero-3-phosphoethanolamine (n-C18:0) + H+ + Octadecanoate (n-C18:0) | periplasm | 3.1.1.32 | - | -
PLIPA1E181pp: Phospholipase A1 (phosphatidylethanolamine, n-C18:1) (periplasm) | H2O + Phosphatidylethanolamine (dioctadec-11-enoyl, n-C18:1) => 2-Acyl-sn-glycero-3-phosphoethanolamine (n-C18:1) + H+ + Octadecenoate (n-C18:1) | periplasm | - | - | -
PLIPA1G120pp: Phospholipase A1 (phosphatidylglycerol, n-C12:0) (periplasm) | H2O + Phosphatidylglycerol (didodecanoyl, n-C12:0) => 2-Acyl-sn-glycero-3-phosphoglycerol (n-C12:0) + Dodecanoate (n-C12:0) + H+ | periplasm | - | - | -
PLIPA1G140pp: Phospholipase A1 (phosphatidylglycerol, n-C14:0) (periplasm) | H2O + Phosphatidylglycerol (ditetradecanoyl, n-C14:0) => 2-Acyl-sn-glycero-3-phosphoglycerol (n-C14:0) + H+ + Tetradecanoate (n-C14:0) | periplasm | - | - | -
PLIPA1G141pp: Phospholipase A1 (phosphatidylglycerol, n-C14:1) (periplasm) | H2O + Phosphatidylglycerol (ditetradec-7-enoyl, n-C14:1) => 2-Acyl-sn-glycero-3-phosphoglycerol (n-C14:1) + H+ + Tetradecenoate (n-C14:1) | periplasm | - | - | -
PLIPA1G160pp: Phospholipase A1 (phosphatidylglycerol, n-C16:0) (periplasm) | H2O + Phosphatidylglycerol (dihexadecanoyl, n-C16:0) => 2-Acyl-sn-glycero-3-phosphoglycerol (n-C16:0) + H+ + Hexadecanoate (n-C16:0) | periplasm | - | - | -
PLIPA1G161pp: Phospholipase A1 (phosphatidylglycerol, n-C16:1) (periplasm) | H2O + Phosphatidylglycerol (dihexadec-9-enoyl, n-C16:1) => 2-Acyl-sn-glycero-3-phosphoglycerol (n-C16:1) + H+ + Hexadecenoate (n-C16:1) | periplasm | - | - | -
PLIPA1G180pp: Phospholipase A1 (phosphatidylglycerol, n-C18:0) (periplasm) | H2O + Phosphatidylglycerol (dioctadecanoyl, n-C18:0) => 2-Acyl-sn-glycero-3-phosphoglycerol (n-C18:0) + H+ + Octadecanoate (n-C18:0) | periplasm | - | - | -
PLIPA1G181pp: Phospholipase A1 (phosphatidylglycerol, n-C18:1) (periplasm) | H2O + Phosphatidylglycerol (dioctadec-11-enoyl, n-C18:1) => 2-Acyl-sn-glycero-3-phosphoglycerol (n-C18:1) + H+ + Octadecenoate (n-C18:1) | periplasm | - | - | -
PLIPA2A120pp: Phospholipase A2 (phosphatidate, n-C12:0) (periplasm) | H2O + 1,2-didodecanoyl-sn-glycerol 3-phosphate => 1-dodecanoyl-sn-glycerol 3-phosphate + Dodecanoate (n-C12:0) + H+ | periplasm | 3.1.1.4 | - | -
LPLIPAL1A120pp: Lysophospholipase L1 (2-acylglycerophosphotidate, n-C12:0) (periplasm) | 1-dodecanoyl-sn-glycerol 3-phosphate + H2O => Dodecanoate (n-C12:0) + Glycerol 3-phosphate + H+ | periplasm | 3.1.1.5 | - | -
CDAPPA160190: CDP-Diacylglycerol pyrophostatase (C16:0, C19:0) | H2O + Cdp diacylglycerol (C16:0, C19:0) => CMP + 2 H+ + 1,2-sn-glycerol 3-phosphate | cytosol | - | - | -
DASYN160190: CDP-diacylglycerol synthetase (C16:0, C19:0) | CTP + H+ + 1,2-sn-glycerol 3-phosphate => Diphosphate + Cdp diacylglycerol (C16:0, C19:0) | cytosol | - | WP_048738216.1 | -
CDAPPA190 | H2O + Cdp diacylglycerol (C19:0, C19:0) => CMP + 2 H+ + 1,2-sn-glycerol 3-phosphate | cytosol | - | - | -
DASYN190190 | CTP + H+ + 1,2-sn-glycerol 3-phosphate => Diphosphate + Cdp diacylglycerol (C19:0, C19:0) | cytosol | - | WP_048738216.1 | -